phospholipid biosynthesis CDP-DG(12:0/14:0) II (PW001836)

Organism: Escherichia coli K-12 MG1655
Source: ECMDB

Proteins:
1-acyl-sn-glycerol-3-phosphate acyltransferase (plsC, b3018, P26647); Acyl carrier protein (acpP, b1094, P0A6A8); CDP-diacylglycerol--serine O-phosphatidyltransferase (pssA, b2585, P23830); Glycerol-3-phosphate acyltransferase (plsB, b4041, P0A7A7); Glycerol-3-phosphate dehydrogenase [NAD(P)+] (gpsA, b3608, P0A6S7); Phosphatidate cytidylyltransferase (cdsA, b0175, P0ABG1); Phosphatidylserine decarboxylase proenzyme (psd, b4160, P0A8K1)

Metabolites:
CDP-DG(12:0/14:0); Carbon dioxide; Coenzyme A; Cytidine monophosphate; Cytidine triphosphate; DG(12:0/14:0/0:0); DG(19:1(9Z)/18:1(9Z)/0:0); Dihydroxyacetone phosphate; Glycerol 3-phosphate; Hydrogen ion; L-Serine; LPA(18:1(9Z)/0:0); NADP; NADPH; Octadecenoyl-CoA (N-C18:1CoA); PE(12:0(3-OH)/14:0); PS(12:0(3-OH)/14:0); Pyrophosphate; Stearoyl-CoA

Reactions of these enzymes among the pathway's metabolites:
1. Dihydroxyacetone phosphate + Hydrogen Ion + NADPH => NADP + Glycerol 3-phosphate; enzyme: Glycerol-3-phosphate dehydrogenase [NAD(P)+] (gpsA)
2. DG(12:0/14:0/0:0) + Cytidine triphosphate + Hydrogen Ion => CDP-DG(12:0/14:0) + Pyrophosphate; enzyme: Phosphatidate cytidylyltransferase (cdsA)
3. CDP-DG(12:0/14:0) + L-Serine => PS(12:0(3-OH)/14:0) + Cytidine monophosphate + Hydrogen Ion; enzyme: CDP-diacylglycerol--serine O-phosphatidyltransferase (pssA)
4. PS(12:0(3-OH)/14:0) + Hydrogen Ion => PE(12:0(3-OH)/14:0) + Carbon dioxide; enzyme: Phosphatidylserine decarboxylase proenzyme (psd)